Flavobacterium johnsonia johnsoniae UW101 SEED model (ModelSEED/ProjectNotebooks): Cobalamin synthesis
Organism: an organism or community that the file does not name
4 reactions and 4 genes.

1. Adenosyl cobinamide phosphate guanyltransferase (rxn03537), EC 2.7.7.62
   GTP + H+ + Adenosyl cobinamide phosphate <-> PPi + Adenosylcobinamide-GDP  (cytosol)
   Genes: peg.86

2. Adenosylcobalamin 5'-phosphate synthase (rxn03538), EC 2.7.8.26
   alpha-Ribazole + Adenosylcobinamide-GDP <-> GMP + Calomide  (cytosol)
   Genes: peg.89

3. Nicotinate-nucleotide:dimethylbenzimidazole (rxn02897), EC 2.4.2.21
   Nicotinate ribonucleotide + Dimethylbenzimidazole <-> H+ + Niacin + alpha-Ribazole 5'-phosphate  (cytosol)
   Genes: peg.87

4. alpha-ribazole 5-phosphate phosphatase (rxn03150), EC 3.1.3.73
   H2O + alpha-Ribazole 5'-phosphate -> Phosphate + H+ + alpha-Ribazole  (cytosol)
   Genes: peg.90

Genes: peg.89, peg.90, peg.86, peg.87